MetaCyc:Rubisco shunt in an organism or community that the file does not name
Subsystem of Model Exported from COBRA Toolbox (emilpaulitz/PCM), a genome-scale metabolic model of an organism or community that the file does not name. It holds 21 reactions and 16 genes.

- Adenosine 5-diphosphate + Phosphoenolpyruvate + H+, proton + 0.00453322 prot_G00325 + 0.00474052 prot_G00918 => Adenosine 5-triphosphate + Pyruvate in the chloroplast. Pyr kinase (EC 2.7.1.40), encoded by ATBur_0_1G38820 and ATBur_0_3G32200. Rhea 18157, 18158; KEGG R00200; MetaNetX MNXR103371.
- Adenosine 5-triphosphate + Ribulose 5-phosphate + 0.0168559 prot_G00119 => Adenosine 5-diphosphate + H+, proton + Ribulose 1,5-bisphosphate in the chloroplast. Ru5P kinase (EC 2.7.1.19), encoded by ATBur_0_1G38440. Rhea 19365, 19366; KEGG R01523; MetaNetX MNXR191166.
- Adenosine 5-diphosphate + Phosphoenolpyruvate + H+, proton + 0.00474052 prot_G00918 + 0.00459929 prot_G01517 => Adenosine 5-triphosphate + Pyruvate in the chloroplast. Pyr kinase (EC 2.7.1.40), encoded by ATBur_0_3G32200 and ATBur_0_5G51800. Rhea 18157, 18158; KEGG R00200; MetaNetX MNXR103371.
- 2 H+, proton + Xylulose 5-phosphate + Erythrose 4-phosphate + 0.17326 prot_G00563 => D-Fructose 6-phosphate + Glyceraldehyde 3-phosphate in the chloroplast. D-Fructose 6-phosphate:D-glyceraldehyde-3-phosphate glycolaldehyde transferase (reversible) (EC 2.2.1.1), encoded by ATBur_0_2G44000. Rhea 27626, 27627; KEGG R01067; MetaNetX MNXR106812.
- D-Fructose 6-phosphate + Glyceraldehyde 3-phosphate + 0.17326 prot_G00563 => 2 H+, proton + Xylulose 5-phosphate + Erythrose 4-phosphate in the chloroplast. D-Fructose 6-phosphate:D-glyceraldehyde-3-phosphate glycolaldehyde transferase (EC 2.2.1.1), encoded by ATBur_0_2G44000. Rhea 27626, 27627; KEGG R01067; MetaNetX MNXR106812.
- 2 H+, proton + Xylulose 5-phosphate + Erythrose 4-phosphate + 0.173354 prot_G00688 => D-Fructose 6-phosphate + Glyceraldehyde 3-phosphate in the chloroplast. D-Fructose 6-phosphate:D-glyceraldehyde-3-phosphate glycolaldehyde transferase (reversible) (EC 2.2.1.1), encoded by ATBur_0_3G55600. Rhea 27626, 27627; KEGG R01067; MetaNetX MNXR106812.
- D-Fructose 6-phosphate + Glyceraldehyde 3-phosphate + 0.173354 prot_G00688 => 2 H+, proton + Xylulose 5-phosphate + Erythrose 4-phosphate in the chloroplast. D-Fructose 6-phosphate:D-glyceraldehyde-3-phosphate glycolaldehyde transferase (EC 2.2.1.1), encoded by ATBur_0_3G55600. Rhea 27626, 27627; KEGG R01067; MetaNetX MNXR106812.
- 2 H+, proton + Glyceraldehyde 3-phosphate + Sedoheptulose 7-phosphate + 0.849979 prot_G01455 => D-Fructose 6-phosphate + Erythrose 4-phosphate in the chloroplast. sedoheptulose-7-phosphate:D-glyceraldehyde-3-phosphate glyceronetransferase (EC 2.2.1.2), encoded by ATBur_0_5G21330. Rhea 17053, 17054; KEGG R08575; MetaNetX MNXR112107.
- D-Fructose 6-phosphate + Erythrose 4-phosphate + 0.495503 prot_G01455 => 2 H+, proton + Glyceraldehyde 3-phosphate + Sedoheptulose 7-phosphate in the chloroplast. sedoheptulose-7-phosphate:D-glyceraldehyde-3-phosphate glyceronetransferase (reversible) (EC 2.2.1.2), encoded by ATBur_0_5G21330. Rhea 17053, 17054; KEGG R08575; MetaNetX MNXR112107.
- Xylulose 5-phosphate + 0.000975235 prot_G01246 => Ribulose 5-phosphate in the chloroplast. D-Ribulose-5-phosphate 3-epimerase (reversible) (EC 5.1.3.1), encoded by ATBur_0_5G60140. Rhea 13677, 13678; KEGG R01529; MetaNetX MNXR104083.
- Ribulose 5-phosphate + 0.000975235 prot_G01246 => Xylulose 5-phosphate in the chloroplast. D-Ribulose-5-phosphate 3-epimerase (EC 5.1.3.1), encoded by ATBur_0_5G60140. Rhea 13677, 13678; KEGG R01529; MetaNetX MNXR104083.
- H2O, water + Ribulose 1,5-bisphosphate + CO2, carbon dioxide + 1.14905 prot_G00374 + 3.58774 prot_O03042 => 2 H+, proton + 2 3-Phosphoglycerate + rubisco carboxylation/oxygenation constraint in the chloroplast. RuBisCO (EC 4.1.1.39), encoded by ATBur_0_1G59650 and AtCg00490. Rhea 23124, 23125; KEGG R00024; MetaNetX MNXR191185.
- 3-Phosphoglycerate + 0.0163716 prot_G00174 => 2-Phosphoglycerate in the chloroplast. D-phosphoglycerate 2,3-phosphomutase (reversible) (EC 5.4.2.11, 5.4.2.12), encoded by ATBur_0_1G30440. Rhea 15901, 15902; KEGG R01518; MetaNetX MNXR102547.
- 2-Phosphoglycerate + 0.0517645 prot_G00348 => H2O, water + Phosphoenolpyruvate in the chloroplast. 2-phospho-D-glycerate hydro-lyase (phosphoenolpyruvate-forming) (EC 4.2.1.11), encoded by ATBur_0_1G66150. Rhea 10164, 10165; KEGG R00658; MetaNetX MNXR97932.
- H2O, water + Phosphoenolpyruvate + 0.349452 prot_G00348 => 2-Phosphoglycerate in the chloroplast. 2-phospho-D-glycerate hydro-lyase (phosphoenolpyruvate-forming) (reversible) (EC 4.2.1.11), encoded by ATBur_0_1G66150. Rhea 10164, 10165; KEGG R00658; MetaNetX MNXR97932.
- 2-Phosphoglycerate + 0.00271155 prot_G00174 => 3-Phosphoglycerate in the chloroplast. D-phosphoglycerate 2,3-phosphomutase (EC 5.4.2.11, 5.4.2.12), encoded by ATBur_0_1G30440. Rhea 15901, 15902; KEGG R01518; MetaNetX MNXR102547.
- 3-Phosphoglycerate + 0.016358 prot_G00054 => 2-Phosphoglycerate in the chloroplast. D-phosphoglycerate 2,3-phosphomutase (reversible) (EC 5.4.2.11, 5.4.2.12), encoded by ATBur_0_1G69980. Rhea 15901, 15902; KEGG R01518; MetaNetX MNXR102547.
- 2-Phosphoglycerate + 0.00270929 prot_G00054 => 3-Phosphoglycerate in the chloroplast. D-phosphoglycerate 2,3-phosphomutase (EC 5.4.2.11, 5.4.2.12), encoded by ATBur_0_1G69980. Rhea 15901, 15902; KEGG R01518; MetaNetX MNXR102547.
- H2O, water + Ribulose 1,5-bisphosphate + CO2, carbon dioxide + 1.15244 prot_G01239 + 3.58774 prot_O03042 => 2 H+, proton + 2 3-Phosphoglycerate + rubisco carboxylation/oxygenation constraint in the chloroplast. RuBisCO (EC 4.1.1.39), encoded by ATBur_0_5G38070 and AtCg00490. Rhea 23124, 23125; KEGG R00024; MetaNetX MNXR191185.
- H2O, water + Ribulose 1,5-bisphosphate + CO2, carbon dioxide + 1.15461 prot_G01307 + 3.58774 prot_O03042 => 2 H+, proton + 2 3-Phosphoglycerate + rubisco carboxylation/oxygenation constraint in the chloroplast. RuBisCO (EC 4.1.1.39), encoded by ATBur_0_5G38080 and AtCg00490. Rhea 23124, 23125; KEGG R00024; MetaNetX MNXR191185.
- H2O, water + Ribulose 1,5-bisphosphate + CO2, carbon dioxide + 1.14932 prot_G01305 + 3.58774 prot_O03042 => 2 H+, proton + 2 3-Phosphoglycerate + rubisco carboxylation/oxygenation constraint in the chloroplast. RuBisCO (EC 4.1.1.39), encoded by ATBur_0_5G38090 and AtCg00490. Rhea 23124, 23125; KEGG R00024; MetaNetX MNXR191185.